Path2Models BMID000000140282: Tetracycline biosynthesis
Organism: Magnetococcus sp. (strain MC-1)
1 reaction and 4 genes.
The model assigns no subsystems; reactions are grouped by the KEGG pathway of their KEGG reaction, so a group may be only a fragment of its pathway. Arrows are two-way because the pipeline did not curate directions.

reaction | equation | compartment | EC | gene rule | PMID
MNXR358_i: Acetyl-CoA:carbon-dioxide ligase (ADP-forming) | H(+) + malonyl-CoA(5-) + ADP + phosphate <-> acetyl-CoA(4-) + ATP + bicarbonate | intracellular | 6.4.1.2 | Mmc1_0666 or Mmc1_0667 or Mmc1_2330 or Mmc1_3222 | -